A KEGG organism pathway
Organism: Sulfurospirillum diekertiae JPD-1 (Prokaryotes > Bacteria > Campylobacterota > Sulfurospirillum)
Derived from the reference map by orthology, which does not show that the pathway is active here.

[Reaction sequence 1]
Step 1: L-Serine <=> O-Acetyl-L-serine. L-Serine + Acetyl-CoA <=> O-Acetyl-L-serine + CoA (R00586, EC 2.3.1.30). Catalysed by serine O-acetyltransferase: SJPD1_1624.
Step 2: O-Acetyl-L-serine + Hydrogen sulfide => L-Cysteine. O-Acetyl-L-serine + Hydrogen sulfide <=> L-Cysteine + Acetate (R00897, EC 2.5.1.47). Catalysed by cysteine synthase: SJPD1_1693.

[Reaction sequence 2 (genes listed for only part of it)]
Step 1: L-Aspartate => 4-Phospho-L-aspartate. ATP + L-Aspartate <=> ADP + 4-Phospho-L-aspartate (R00480, EC 2.7.2.4). Catalysed by aspartate kinase: SJPD1_1739.
Step 2: 4-Phospho-L-aspartate => L-Aspartate 4-semialdehyde. L-Aspartate 4-semialdehyde + Orthophosphate + NADP+ <=> 4-Phospho-L-aspartate + NADPH + H+ (R02291, EC 1.2.1.11). Catalysed by aspartate-semialdehyde dehydrogenase: SJPD1_0367.
Step 3: L-Aspartate 4-semialdehyde <=> L-Homoserine. L-Homoserine + NAD+ <=> L-Aspartate 4-semialdehyde + NADH + H+ (R01773, EC 1.1.1.3). Catalysed by homoserine dehydrogenase: SJPD1_0202. Alternatively: L-Homoserine + NADP+ <=> L-Aspartate 4-semialdehyde + NADPH + H+ (R01775, EC 1.1.1.3). Catalysed by homoserine dehydrogenase: SJPD1_0202.
Step 4: L-Homoserine <=> O-Succinyl-L-homoserine. Succinyl-CoA + L-Homoserine <=> CoA + O-Succinyl-L-homoserine (R01777, EC 2.3.1.46). Catalysed by homoserine O-acetyltransferase/O-succinyltransferase: SJPD1_0594.
Step 5: O-Succinyl-L-homoserine => L-Cystathionine. Reaction R03260. No gene is listed for this step.
Step 6: From the product of step 3: L-Homoserine => O-Phospho-L-homoserine. ATP + L-Homoserine <=> ADP + O-Phospho-L-homoserine (R01771, EC 2.7.1.39). Catalysed by homoserine kinase: SJPD1_0290.
Step 7: O-Phospho-L-homoserine => L-Cystathionine. Reaction R13363. No gene is listed for this step.
Step 8: L-Cystathionine => L-Homocysteine. L-Cystathionine + H2O <=> L-Homocysteine + Ammonia + Pyruvate (R01286, EC 4.4.1.13). Catalysed by cysteine-S-conjugate beta-lyase: SJPD1_1814.
Step 9: L-Homocysteine => L-Methionine. 5-Methyltetrahydrofolate + L-Homocysteine <=> Tetrahydrofolate + L-Methionine (R00946, EC 2.1.1.13). Catalysed by 5-methyltetrahydrofolate--homocysteine methyltransferase: SJPD1_1865. Alternatively: 5-Methyltetrahydropteroyltri-L-glutamate + L-Homocysteine <=> Tetrahydropteroyltri-L-glutamate + L-Methionine (R04405, EC 2.1.1.14). Catalysed by 5-methyltetrahydropteroyltriglutamate--homocysteine methyltransferase: SJPD1_1119.

[Reaction sequence 3 (genes listed for only part of it)]
Step 1: L-Methionine => S-Adenosyl-L-methionine. Orthophosphate + Diphosphate + S-Adenosyl-L-methionine <=> ATP + L-Methionine + H2O (R00177, EC 2.5.1.6). Catalysed by S-adenosylmethionine synthetase: SJPD1_2010.
Step 2: S-Adenosyl-L-methionine <=> S-Adenosyl-L-homocysteine (R10404, EC 2.1.1.-). Catalysed by putative AdoMet-dependent methyltransferase: SJPD1_0028.
Step 3: S-Adenosyl-L-homocysteine => S-Ribosyl-L-homocysteine. S-Adenosyl-L-homocysteine + H2O <=> S-Ribosyl-L-homocysteine + Adenine (R00194, EC 3.2.2.9). Catalysed by adenosylhomocysteine/aminodeoxyfutalosine nucleosidase: SJPD1_0636.
Step 4: S-Ribosyl-L-homocysteine => L-Homocysteine. S-Ribosyl-L-homocysteine <=> (S)-4,5-Dihydroxypentane-2,3-dione + L-Homocysteine (R01291, EC 4.4.1.21). Catalysed by S-ribosylhomocysteine lyase: SJPD1_2356.
Step 5: L-Homocysteine => L-Cystathionine. Reaction R10305. No gene is listed for this step.
Step 6: L-Cystathionine <=> L-Cysteine. Reaction R01001. No gene is listed for this step.

[Further reactions]
* 5'-Methylthioadenosine => 5-Methylthio-D-ribose. 5'-Methylthioadenosine + H2O <=> Adenine + 5-Methylthio-D-ribose (R01401, EC 3.2.2.9). Catalysed by adenosylhomocysteine/aminodeoxyfutalosine nucleosidase: SJPD1_0636.
* 5-Methylthio-D-ribose => S-Methyl-5-thio-D-ribose 1-phosphate. ATP + 5-Methylthio-D-ribose <=> ADP + S-Methyl-5-thio-D-ribose 1-phosphate (R04143, EC 2.7.1.100). Catalysed by 5-methylthioribose kinase: SJPD1_0854.
* 5'-Methylthioadenosine => S-Methyl-5-thio-D-ribose 1-phosphate. 5'-Methylthioadenosine + Orthophosphate <=> Adenine + S-Methyl-5-thio-D-ribose 1-phosphate (R01402, EC 2.4.2.28). Catalysed by purine-nucleoside/S-methyl-5'-thioadenosine phosphorylase / adenosine deaminase: SJPD1_2265.
* S-Adenosyl-L-methionine => S-Adenosyl-L-homocysteine. S-Adenosyl-L-methionine + DNA cytosine <=> S-Adenosyl-L-homocysteine + 5-Methylcytosine in DNA (R04858, EC 2.1.1.37). Catalysed by DNA (cytosine-5)-methyltransferase 1: SJPD1_0048, SJPD1_0759, SJPD1_1058.
* Methanethiol => L-Methionine. O-Acetyl-L-homoserine + Methanethiol <=> L-Methionine + Acetate (R00651, EC 2.5.1.49). Catalysed by O-acetylhomoserine (thiol)-lyase: SJPD1_2765, SJPD1_1691.
* L-Homocysteine => L-Methionine. S-Methyl-L-methionine + L-Homocysteine <=> 2 L-Methionine (R11063, EC 2.1.1.10). Catalysed by homocysteine S-methyltransferase: SJPD1_1243.
* L-Homoserine => O-Acetyl-L-homoserine. Acetyl-CoA + L-Homoserine <=> CoA + O-Acetyl-L-homoserine (R01776, EC 2.3.1.31). Catalysed by homoserine O-acetyltransferase/O-succinyltransferase: SJPD1_0594.
* O-Acetyl-L-homoserine => L-Homocysteine. O-Acetyl-L-homoserine + Hydrogen sulfide <=> L-Homocysteine + Acetate (R01287, EC 2.5.1.49). Catalysed by O-acetylhomoserine (thiol)-lyase: SJPD1_2765, SJPD1_1691.
* O-Acetyl-L-homoserine => L-Homocysteine. O-Acetyl-L-homoserine + Thiosulfate + Thioredoxin + H+ <=> L-Homocysteine + Sulfite + Thioredoxin disulfide + Acetate (R02026). Catalysed by O-acetylhomoserine (thiol)-lyase: SJPD1_2765, SJPD1_1691.
* 2-Oxobutanoate <=> (S)-2-Aminobutanoate. (S)-2-Aminobutanoate + 2-Oxoglutarate <=> 2-Oxobutanoate + L-Glutamate (R10991, EC 2.6.1.42). Catalysed by branched-chain amino acid aminotransferase: SJPD1_0213.
* L-Cysteine <=> Pyruvate. L-Cysteine + H2O <=> Hydrogen sulfide + Pyruvate + Ammonia (R00782, EC 4.4.1.13). Catalysed by cysteine-S-conjugate beta-lyase: SJPD1_1814.
* 3-Sulfino-L-alanine => 3-Sulfinylpyruvate. 3-Sulfino-L-alanine + 2-Oxoglutarate <=> 3-Sulfinylpyruvate + L-Glutamate (R02619, EC 2.6.1.1). Catalysed by aspartate aminotransferase: SJPD1_1617.
* Mercaptopyruvate => 3-Mercaptolactate. 3-Mercaptolactate + NAD+ <=> Mercaptopyruvate + NADH + H+ (R03104, EC 1.1.1.27). Catalysed by L-lactate dehydrogenase: SJPD1_0396.
* L-Cysteine <=> Mercaptopyruvate. L-Cysteine + 2-Oxoglutarate <=> Mercaptopyruvate + Glutamate (R00896, EC 2.6.1.1). Catalysed by aspartate aminotransferase: SJPD1_1617.
* L-Cysteate <=> 3-Sulfopyruvate. L-Cysteate + 2-Oxoglutarate <=> 3-Sulfopyruvate + L-Glutamate (R02433, EC 2.6.1.1). Catalysed by aspartate aminotransferase: SJPD1_1617.
* L-Cystine => Thiocysteine. L-Cystine + H2O <=> Pyruvate + Ammonia + Thiocysteine (R02408, EC 4.4.1.13). Catalysed by cysteine-S-conjugate beta-lyase: SJPD1_1814.
* L-Serine => Dehydroalanine. L-Serine <=> Dehydroalanine + H2O (R00590, EC 4.3.1.17). Catalysed by L-serine dehydratase: SJPD1_1166.
* 3-Phosphonooxypyruvate <=> 3-Phospho-D-glycerate. 3-Phospho-D-glycerate + NAD+ <=> 3-Phosphonooxypyruvate + NADH + H+ (R01513, EC 1.1.1.95). Catalysed by D-3-phosphoglycerate dehydrogenase / 2-oxoglutarate reductase: SJPD1_0732.
* O-Phospho-L-serine => L-Cysteine. O-Phospho-L-serine + Hydrogen sulfide <=> L-Cysteine + Orthophosphate (R07274, EC 2.5.1.47). Catalysed by cysteine synthase: SJPD1_1693.
* 1-Aminocyclopropane-1-carboxylate => 2-Oxobutanoate. 1-Aminocyclopropane-1-carboxylate + H2O <=> 2-Oxobutanoate + Ammonia (R00997, EC 3.5.99.7). Catalysed by 1-aminocyclopropane-1-carboxylate deaminase: SJPD1_1699.
* (2R)-3-Sulfolactate <=> 3-Sulfopyruvate. (2R)-3-Sulfolactate + NAD+ <=> 3-Sulfopyruvate + NADH + H+ (R07136, EC 1.1.1.37). Catalysed by malate dehydrogenase: SJPD1_1421.

Name of this pathway: Cysteine and methionine metabolism - Sulfurospirillum diekertiae JPD-1
KEGG pathway sulj00270
Class: Metabolism > Amino acid metabolism

[Modules complete in this genome]
* Cysteine biosynthesis, serine => cysteine (M00021)
